Thiamine metabolism - Corynebacterium diphtheriae 241
KEGG pathway cdp00730
Organism: Corynebacterium diphtheriae 241 (Prokaryotes > Bacteria > Actinomycetota > Corynebacterium)
The steps and any description are KEGG's general ones. This genome's genes are matched to them by orthology.
Class: Metabolism > Metabolism of cofactors and vitamins

Thiamine biosynthesis, prokaryotes, AIR (+ DXP/glycine) => TMP/TPP (module M00895, partly present)
(1) Sulfur-carrier protein => Adenylyl-[sulfur-carrier protein]. Reaction R07459. No gene is listed for this step.
(2) Adenylyl-[sulfur-carrier protein] => Thiocarboxy-[sulfur-carrier protein]. Reaction R07461. No gene is listed for this step.
(3) New starting compound: Glycine => Iminoglycine. Glycine + Oxygen <=> Iminoglycine + Hydrogen peroxide (R07463, EC 1.4.3.19). Catalysed by glycine oxidase: thiO (CD241_0029).
(4) 1-Deoxy-D-xylulose 5-phosphate + Iminoglycine + Thiocarboxy-[sulfur-carrier protein] => 2-[(2R,5Z)-2-Carboxy-4-methylthiazol-5(2H)-ylidene]ethyl phosphate. 1-Deoxy-D-xylulose 5-phosphate + Iminoglycine + Thiocarboxy-[sulfur-carrier protein] <=> 2-[(2R,5Z)-2-Carboxy-4-methylthiazol-5(2H)-ylidene]ethyl phosphate + Sulfur-carrier protein + 2 H2O (R10247, EC 2.8.1.10). Catalysed by thiazole synthase: thiG (CD241_0030).
(5) 2-[(2R,5Z)-2-Carboxy-4-methylthiazol-5(2H)-ylidene]ethyl phosphate => 2-(2-Carboxy-4-methylthiazol-5-yl)ethyl phosphate. Reaction R09977. No gene is listed for this step.
(6) New starting compound: Aminoimidazole ribotide => 4-Amino-2-methyl-5-(phosphooxymethyl)pyrimidine. Aminoimidazole ribotide + S-Adenosyl-L-methionine <=> 4-Amino-2-methyl-5-(phosphooxymethyl)pyrimidine + 5'-Deoxyadenosine + L-Methionine + Formate + CO (R03472, EC 4.1.99.17). Catalysed by phosphomethylpyrimidine synthase: thiC (CD241_0027).
(7) 4-Amino-2-methyl-5-(phosphooxymethyl)pyrimidine => 4-Amino-5-hydroxymethyl-2-methylpyrimidine diphosphate. ATP + 4-Amino-2-methyl-5-(phosphooxymethyl)pyrimidine <=> ADP + 4-Amino-5-hydroxymethyl-2-methylpyrimidine diphosphate (R04509, EC 2.7.4.7). Catalysed by hydroxymethylpyrimidine/phosphomethylpyrimidine kinase: thiD (CD241_0032).
(8) 4-Amino-5-hydroxymethyl-2-methylpyrimidine diphosphate + 2-(2-Carboxy-4-methylthiazol-5-yl)ethyl phosphate => Thiamin monophosphate. 4-Amino-5-hydroxymethyl-2-methylpyrimidine diphosphate + 2-(2-Carboxy-4-methylthiazol-5-yl)ethyl phosphate <=> Thiamin monophosphate + Diphosphate + CO2 (R10712, EC 2.5.1.3). Catalysed by thiamine-phosphate pyrophosphorylase: thiE (CD241_0028).
(9) Thiamin monophosphate => Thiamin diphosphate. ATP + Thiamin monophosphate <=> ADP + Thiamin diphosphate (R00617, EC 2.7.4.16). Catalysed by thiamine-monophosphate kinase: thiL (CD241_1044).

Thiamine salvage pathway, HMP/HET => TMP (module M00899, partly present)
(1) 5-(2-Hydroxyethyl)-4-methylthiazole => 4-Methyl-5-(2-phosphooxyethyl)thiazole. Reaction R04448. No gene is listed for this step.
(2) New starting compound: 4-Amino-5-hydroxymethyl-2-methylpyrimidine => 4-Amino-2-methyl-5-(phosphooxymethyl)pyrimidine. ATP + 4-Amino-5-hydroxymethyl-2-methylpyrimidine <=> ADP + 4-Amino-2-methyl-5-(phosphooxymethyl)pyrimidine (R03471, EC 2.7.1.49). Catalysed by hydroxymethylpyrimidine/phosphomethylpyrimidine kinase: thiD.
(3) 4-Amino-2-methyl-5-(phosphooxymethyl)pyrimidine => 4-Amino-5-hydroxymethyl-2-methylpyrimidine diphosphate. Reaction R04509 (thiD), as in step 7 of module M00895.
(4) 4-Amino-5-hydroxymethyl-2-methylpyrimidine diphosphate + 4-Methyl-5-(2-phosphooxyethyl)thiazole => Thiamin monophosphate. 4-Amino-5-hydroxymethyl-2-methylpyrimidine diphosphate + 4-Methyl-5-(2-phosphooxyethyl)thiazole <=> Diphosphate + Thiamin monophosphate (R03223, EC 2.5.1.3). Catalysed by thiamine-phosphate pyrophosphorylase: thiE.

Further reactions
  Thiamin monophosphate => Thiamine. Thiamin monophosphate + H2O <=> Thiamine + Orthophosphate (R02135, EC 3.1.3.100). Catalysed by ribosome biogenesis GTPase / thiamine phosphate phosphatase: CD241_0643.
  Thiamin diphosphate => Thiamin monophosphate. Thiamin diphosphate + H2O <=> Thiamin monophosphate + Orthophosphate (R00615, EC 3.6.1.-). Catalysed by ribosome biogenesis GTPase / thiamine phosphate phosphatase: CD241_0643.
  Thiamin diphosphate => Thiamin triphosphate. Thiamin diphosphate + ADP <=> Thiamin triphosphate + AMP (R11319, EC 2.7.4.3). Catalysed by adenylate kinase: adk (CD241_0478).
  D-Glyceraldehyde 3-phosphate + Pyruvate => 1-Deoxy-D-xylulose 5-phosphate. Pyruvate + D-Glyceraldehyde 3-phosphate <=> 1-Deoxy-D-xylulose 5-phosphate + CO2 (R05636, EC 2.2.1.7). Catalysed by 1-deoxy-D-xylulose-5-phosphate synthase: dxs (CD241_1342).
  [Enzyme]-cysteine + L-Cysteine => [Enzyme]-S-sulfanylcysteine. [Enzyme]-cysteine + L-Cysteine <=> [Enzyme]-S-sulfanylcysteine + L-Alanine (R07460, EC 2.8.1.7). Catalysed by cysteine desulfurase: iscS (CD241_0982).

Compounds on the reference map, across all species
NAD+; Pyridoxal phosphate; Pyruvate; Glycine; Thiamin diphosphate; L-Tyrosine; L-Cysteine; D-Glyceraldehyde 3-phosphate; Thiamine; Thiamin monophosphate; 4-Amino-5-hydroxymethyl-2-methylpyrimidine; Thiamine acetic acid; Thiamin triphosphate; Aminoimidazole ribotide; 5-(2-Hydroxyethyl)-4-methylthiazole; 4-Methyl-5-(2-phosphooxyethyl)thiazole; 4-Amino-2-methyl-5-(phosphooxymethyl)pyrimidine; 4-Amino-5-hydroxymethyl-2-methylpyrimidine diphosphate; Thiamine aldehyde; 1-Deoxy-D-xylulose 5-phosphate; Iminoglycine; Sulfur-carrier protein; [Enzyme]-cysteine; [Enzyme]-S-sulfanylcysteine; Adenylyl-[sulfur-carrier protein]; Thiocarboxy-[sulfur-carrier protein]; N-Formyl-4-amino-5-aminomethyl-2-methylpyrimidine; 2-[(2R,5Z)-2-Carboxy-4-methylthiazol-5(2H)-ylidene]ethyl phosphate; 2-(2-Carboxy-4-methylthiazol-5-yl)ethyl phosphate; 4-Amino-5-aminomethyl-2-methylpyrimidine; ADP-5-ethyl-4-methylthiazole-2-carboxylate

Related pathways
  Glycolysis / Gluconeogenesis; Purine metabolism; Glycine, serine and threonine metabolism; Cysteine and methionine metabolism; Phenylalanine, tyrosine and tryptophan biosynthesis; Vitamin B6 metabolism
